Fluorobenzoate degradation in Escherichia coli KTE210
Subsystem of AGORA2 Escherichia coli KTE210, a genome-scale metabolic model of Escherichia coli KTE210, version 2.01. It holds 3 reactions and 1 gene.

- 3-Fluorocyclohexadiene-cis,cis-1,2-diol-1-carboxylate + NAD+ -> 3-Fluorocatechol + CO2 + NADH in the cytosol. 3-fluorocyclohexadiene-cis,cis-1,2-diol-1-carboxylate:NAD+oxidoreductase (decarboxylating), encoded by WP_000347652.1.
- 4-Fluorocyclohexadiene-cis,cis-1,2-diol-1-carboxylate + NAD+ <-> 4-Fluorocatechol + CO2 + NADH in the cytosol. 4-fluorocyclohexadiene-cis,cis-1,2-diol-1-carboxylate:NAD+oxidoreductase (decarboxylating), encoded by WP_000347652.1.
- 5-Fluorocyclohexadiene-cis,cis-1,2-diol-1-carboxylate + NAD+ <-> 4-Fluorocatechol + CO2 + NADH in the cytosol. 5-Fluorocyclohexadiene-cis,cis-1,2-diol-1-carboxylate:NAD+oxidoreductase (decarboxylating), encoded by WP_000347652.1.